# De Novo Triacylglycerol Biosynthesis TG(22:2(13Z,16Z)/22:4(7Z,10Z,13Z,16Z)/22:4(7Z,10Z,13Z,16Z)) (SMP0025148, PW026023)

Organism: Homo sapiens
Category: Metabolite Pathway / Metabolic

## Steps
1. NADH + Dihydroxyacetone phosphate + Hydrogen Ion => NAD + Glycerol 3-phosphate; catalysed by Glycerol-3-phosphate dehydrogenase [NAD(+)], cytoplasmic (GPD1)
2. Docosadienoyl-CoA + Glycerol 3-phosphate => Coenzyme A + LPA(22:2(13Z,16Z)/0:0); catalysed by Glycerol-3-phosphate acyltransferase 1, mitochondrial (GPAM)
3. LPA(22:2(13Z,16Z)/0:0) + Adrenoyl-CoA => Coenzyme A + PA(22:2(13Z,16Z)/22:4(7Z,10Z,13Z,16Z)); catalysed by 1-acyl-sn-glycerol-3-phosphate acyltransferase alpha (AGPAT1)
4. Water + PA(22:2(13Z,16Z)/22:4(7Z,10Z,13Z,16Z)) => DG(22:2(13Z,16Z)/22:4(7Z,10Z,13Z,16Z)/0:0) + Phosphate; catalysed by Phosphatidate phosphatase LPIN1 (LPIN1)
5. DG(22:2(13Z,16Z)/22:4(7Z,10Z,13Z,16Z)/0:0) + Adrenoyl-CoA => Coenzyme A + TG(22:2(13Z,16Z)/22:4(7Z,10Z,13Z,16Z)/22:4(7Z,10Z,13Z,16Z)); catalysed by Diacylglycerol O-acyltransferase 1 (DGAT1)

## Linked pathways
Glycolysis via Dihydroxyacetone phosphate

## Proteins
Glycerol-3-phosphate acyltransferase 1, mitochondrial (GPAM, Q9HCL2); Glycerol-3-phosphate dehydrogenase [NAD(+)], cytoplasmic (GPD1, P21695); 1-acyl-sn-glycerol-3-phosphate acyltransferase alpha (AGPAT1, Q99943); Diacylglycerol O-acyltransferase 1 (DGAT1, O75907); Phosphatidate phosphatase LPIN1 (LPIN1, Q14693)

## Metabolites
Adrenoyl-CoA; Coenzyme A; DG(22:2(13Z,16Z)/22:4(7Z,10Z,13Z,16Z)/0:0); Dihydroxyacetone phosphate; Docosadienoyl-CoA; Glycerol 3-phosphate; Hydrogen Ion; LPA(22:2(13Z,16Z)/0:0); NAD; NADH; PA(22:2(13Z,16Z)/22:4(7Z,10Z,13Z,16Z)); Phosphate; TG(22:2(13Z,16Z)/22:4(7Z,10Z,13Z,16Z)/22:4(7Z,10Z,13Z,16Z)); Water

## Summary
A triglyceride (TG, triacylglycerol, TAG, or triacylglyceride) is an ester derived from glycerol and three fatty acids. Triglycerides are the main constituents of body fat in humans and other animals, as well as vegetable fat. They are also present in the blood to enable the bidirectional transference of adipose fat and blood glucose from the liver, and are a major component of human skin oils. (Wikipedia) De novo biosynthesis of triglycerides is also known as the phosphatidic acid pathway, and it is mainly associated with the liver and adipose tissue. All membrane-localized enzymes are coloured dark green in the image. First, dihydroxyacetone phosphate (or glycerone phosphate) from glycolysis is used by the cytosolic enzyme glycerol-3-phosphate dehydrogenase [NAD(+)] to synthesize sn-glycerol 3-phosphate. Second, the mitochondrial outer membrane enzyme glycerol-3-phosphate acyltransferase esterifies an acyl-group to the sn-1 position of sn-glycerol 3-phosphate to form 1-acyl-sn-glycerol 3-phosphate (lysophosphatidic acid or LPA). The next three steps are localized to the endoplasmic reticulum membrane. The enzyme 1-acyl-sn-glycerol-3-phosphate acyltransferase converts LPA into phosphatidic acid (1,2-diacyl-sn-glycerol 3-phosphate) by esterifying an acyl-group to the sn-2 position of the glycerol backbone. Next, magnesium-dependent phosphatidate phosphatase catalyzes the conversion of phosphatidic acid into diacylglycerol. Last, the enzyme diacylglycerol O-acyltransferase synthesizes triacylglycerol from diacylglycerol and a fatty acyl-CoA.

## References
PMID 18238778, PMID 21873652, PMID 16214399, PMID 8944226, PMID 24549054, PMID 7772607, PMID 14702039, PMID 17974005